# O-Antigen repeat unit biosynthesis - Enterococcus faecalis Symbioflor 1
KEGG pathway efs00542
Organism: Enterococcus faecalis Symbioflor 1 (Prokaryotes > Bacteria > Bacilli > Enterococcus)
Derived from the reference map by orthology, which does not show that the pathway is active here.
Class: Metabolism > Glycan biosynthesis and metabolism

Genes:
- EFS1_1793: glycosyl transferase, group 4 family protein [K02851; EC 2.7.8.33, 2.7.8.35]
